One subsystem of iCN718 strain model 497978.4, a genome-scale metabolic model of Acinetobacter baumannii strain 497978.4: 9 reactions and 8 genes.

1. Thiaminase, EC 3.5.99.2
   H2O + Thiamin ⇌ 4-Amino-5-hydroxymethyl-2-methylpyrimidine + 4-Methyl-5-(2-hydroxyethyl)-thiazole + H+  (cytosol)
   Genes: ABAYE0200

2. Hydroxymethylpyrimidine kinase (ATP), EC 2.7.1.49
   4-Amino-5-hydroxymethyl-2-methylpyrimidine + ATP C10H12N5O13P3 → 4-Amino-2-methyl-5-phosphomethylpyrimidine + ADP C10H12N5O10P2 + H+  (cytosol)
   Genes: ABAYE2989

3. Phosphomethylpyrimidine kinase, EC 2.7.4.7
   4-Amino-2-methyl-5-phosphomethylpyrimidine + ATP C10H12N5O13P3 → 2-Methyl-4-amino-5-hydroxymethylpyrimidine diphosphate + ADP C10H12N5O10P2  (cytosol)
   Genes: ABAYE2989

4. Thiamine-phosphate diphosphorylase, EC 2.5.1.3
   2-Methyl-4-amino-5-hydroxymethylpyrimidine diphosphate + 4-Methyl-5-(2-phosphoethyl)-thiazole + H+ → Diphosphate + Thiamin monophosphate  (cytosol)
   Genes: ABAYE1010

5. Thiamine-phosphate kinase, EC 2.7.4.16
   ATP C10H12N5O13P3 + Thiamin monophosphate → ADP C10H12N5O10P2 + Thiamine diphosphate  (cytosol)
   Genes: ABAYE0093

6. Thiamin pyrophosphatase, EC 3.6.1, 3.6.1.-, 3.6.1.15
   H2O + Thiamine diphosphate ⇌ H+ + Phosphate + Thiamin monophosphate  (cytosol)
   Genes: ABAYE3296

7. Hydroxyethylthiazole kinase, EC 2.7.1.50
   4-Methyl-5-(2-hydroxyethyl)-thiazole + ATP C10H12N5O13P3 ⇌ 4-Methyl-5-(2-phosphoethyl)-thiazole + ADP C10H12N5O10P2 + H+  (cytosol)
   Genes: ABAYE1466

8. TBT
   5-amino-1-(5-phospho-D-ribosyl)imidazole → 4-Amino-5-hydroxymethyl-2-methylpyrimidine  (cytosol)
   Genes: ABAYE3518

9. DAAO
   Glycine ⇌ Iminoglycine  (cytosol)
   Genes: ABAYE2910

Genes: ABAYE2989, ABAYE1010, ABAYE0093, ABAYE1466, ABAYE0200, ABAYE3296, ABAYE3518, ABAYE2910

Subsystem: Thiamine metabolism